Sulfur cycle - Alysiella filiformis
KEGG pathway aff01320
Organism: Alysiella filiformis (Prokaryotes > Bacteria > Betaproteobacteria > Alysiella)
Genes are placed on KEGG's reference pathway by orthology. The organism may not use every step.
Class: Pathway map

Assimilatory sulfate reduction, sulfate => H2S (module M00176, partly present)
Step 1: Sulfate => Adenylyl sulfate. Reaction R00529. No gene is listed for this step.
Step 2: Adenylyl sulfate => 3'-Phosphoadenylyl sulfate. Reaction R00509. No gene is listed for this step.
Step 3: 3'-Phosphoadenylyl sulfate => Sulfite. Thioredoxin + 3'-Phosphoadenylyl sulfate <=> Thioredoxin disulfide + Sulfite + Adenosine 3',5'-bisphosphate (R02021, EC 1.8.4.8). Catalysed by phosphoadenosine phosphosulfate reductase: H3L97_01250.
Step 4: Sulfite => Hydrogen sulfide. Hydrogen sulfide + 3 NADP+ + 3 H2O <=> Sulfite + 3 NADPH + 3 H+ (R00858, EC 1.8.1.2). Catalysed by sulfite reductase (NADPH) flavoprotein alpha-component: H3L97_01260; sulfite reductase (NADPH) hemoprotein beta-component: cysI (H3L97_01290).

Further reactions
- Hydrogen sulfide => L-Cysteine. O-Acetyl-L-serine + Hydrogen sulfide <=> L-Cysteine + Acetate (R00897, EC 2.5.1.47). Catalysed by cysteine synthase: cysK (H3L97_07690).

Modules complete in this genome
- Cysteine biosynthesis, serine => cysteine (M00021)
